Pathway: Biosynthesis of amino acids - Berryella intestinalis
KEGG pathway cbac01230
Organism: Berryella intestinalis (Prokaryotes > Bacteria > Actinomycetota > Berryella)
Projected from a reference pathway through KEGG orthologs, so not all of it need apply to this organism.
Only part of this genome's gene assignments is listed here.
Class: Pathway map

This map presents a modular architecture of the biosynthesis pathways of twenty amino acids, which may be viewed as consisting of the core part and its extensions. The core part is the KEGG module for conversion of three-carbon compounds from glyceraldehyde-3P to pyruvate, together with the pathways around serine and glycine. This KEGG module is the most conserved one in the KEGG MODULE database and is found in almost all the completely sequenced genomes. The extensions are the pathways containing the reaction modules RM001, RM033, RM032, and RM002 for biosynthesis of branched-chain amino acids (left) and basic amino acids (bottom), and the pathways for biosynthesis of histidine and aromatic amino acids (top right). It is interesting to note that the so-called essential amino acids that cannot be synthesized in human and other organisms generally appear in these extensions. Furthermore, the bottom extension of basic amino acids appears to be most divergent containing multiple pathways for lysine biosynthesis and multiple gene sets for arginine biosynthesis.

Valine/isoleucine biosynthesis, pyruvate => valine / 2-oxobutanoate => isoleucine (module M00019, complete in this genome)
(1) Pyruvate => (S)-2-Acetolactate. (S)-2-Acetolactate + CO2 <=> 2 Pyruvate (R00226, EC 2.2.1.6). Catalysed by acetolactate synthase I/II/III large subunit: JI75_04225; acetolactate synthase I/III small subunit: JI75_04220.
(2) (S)-2-Acetolactate <=> 3-Hydroxy-3-methyl-2-oxobutanoic acid (R05071, EC 1.1.1.86). Catalysed by ketol-acid reductoisomerase: JI75_04215.
(3) 3-Hydroxy-3-methyl-2-oxobutanoic acid => (R)-2,3-Dihydroxy-3-methylbutanoate. (R)-2,3-Dihydroxy-3-methylbutanoate + NADP+ <=> 3-Hydroxy-3-methyl-2-oxobutanoic acid + NADPH + H+ (R04440, EC 1.1.1.86). Catalysed by ketol-acid reductoisomerase: JI75_04215.
  Alternative to steps 2-3: (S)-2-Acetolactate => (R)-2,3-Dihydroxy-3-methylbutanoate. (R)-2,3-Dihydroxy-3-methylbutanoate + NADP+ <=> (S)-2-Acetolactate + NADPH + H+ (R04439, EC 1.1.1.86). Catalysed by ketol-acid reductoisomerase: JI75_04215.
(4) (R)-2,3-Dihydroxy-3-methylbutanoate => 3-Methyl-2-oxobutanoic acid. (R)-2,3-Dihydroxy-3-methylbutanoate <=> 3-Methyl-2-oxobutanoic acid + H2O (R04441, EC 4.2.1.9). Catalysed by dihydroxy-acid dehydratase: JI75_04230.
(5) 3-Methyl-2-oxobutanoic acid <=> L-Valine. L-Valine + 2-Oxoglutarate <=> 3-Methyl-2-oxobutanoic acid + L-Glutamate (R01214, EC 2.6.1.42). Catalysed by branched-chain amino acid aminotransferase: JI75_08615.
(6) New starting compound: 2-Oxobutanoate => (S)-2-Aceto-2-hydroxybutanoate. Pyruvate + 2-Oxobutanoate <=> (S)-2-Aceto-2-hydroxybutanoate + CO2 (R08648, EC 2.2.1.6). Catalysed by acetolactate synthase I/II/III large subunit: JI75_04225; acetolactate synthase I/III small subunit: JI75_04220.
(7) (S)-2-Aceto-2-hydroxybutanoate <=> (R)-3-Hydroxy-3-methyl-2-oxopentanoate (R05069, EC 1.1.1.86). Catalysed by ketol-acid reductoisomerase: JI75_04215.
(8) (R)-3-Hydroxy-3-methyl-2-oxopentanoate => (R)-2,3-Dihydroxy-3-methylpentanoate. (R)-2,3-Dihydroxy-3-methylpentanoate + NADP+ <=> (R)-3-Hydroxy-3-methyl-2-oxopentanoate + NADPH + H+ (R05068, EC 1.1.1.86). Catalysed by ketol-acid reductoisomerase: JI75_04215.
(9) (R)-2,3-Dihydroxy-3-methylpentanoate => (S)-3-Methyl-2-oxopentanoic acid. (R)-2,3-Dihydroxy-3-methylpentanoate <=> (S)-3-Methyl-2-oxopentanoic acid + H2O (R05070, EC 4.2.1.9). Catalysed by dihydroxy-acid dehydratase: JI75_04230.
(10) (S)-3-Methyl-2-oxopentanoic acid <=> L-Isoleucine. L-Isoleucine + 2-Oxoglutarate <=> (S)-3-Methyl-2-oxopentanoic acid + L-Glutamate (R02199, EC 2.6.1.42). Catalysed by branched-chain amino acid aminotransferase: JI75_08615.

Lysine biosynthesis, DAP aminotransferase pathway, aspartate => lysine (module M00527, complete in this genome)
(1) L-Aspartate => 4-Phospho-L-aspartate. ATP + L-Aspartate <=> ADP + 4-Phospho-L-aspartate (R00480, EC 2.7.2.4). Catalysed by aspartate kinase: JI75_07395.
(2) 4-Phospho-L-aspartate => L-Aspartate 4-semialdehyde. L-Aspartate 4-semialdehyde + Orthophosphate + NADP+ <=> 4-Phospho-L-aspartate + NADPH + H+ (R02291, EC 1.2.1.11). Catalysed by aspartate-semialdehyde dehydrogenase: JI75_07390.
(3) L-Aspartate 4-semialdehyde => (2S,4S)-4-Hydroxy-2,3,4,5-tetrahydrodipicolinate. L-Aspartate 4-semialdehyde + Pyruvate <=> (2S,4S)-4-Hydroxy-2,3,4,5-tetrahydrodipicolinate + H2O (R10147, EC 4.3.3.7). Catalysed by 4-hydroxy-tetrahydrodipicolinate synthase: JI75_04050.
(4) (2S,4S)-4-Hydroxy-2,3,4,5-tetrahydrodipicolinate => 2,3,4,5-Tetrahydrodipicolinate. 2,3,4,5-Tetrahydrodipicolinate + NAD+ + H2O <=> (2S,4S)-4-Hydroxy-2,3,4,5-tetrahydrodipicolinate + NADH + H+ (R04198, EC 1.17.1.8). Catalysed by 4-hydroxy-tetrahydrodipicolinate reductase: JI75_04045. Alternatively: 2,3,4,5-Tetrahydrodipicolinate + NADP+ + H2O <=> (2S,4S)-4-Hydroxy-2,3,4,5-tetrahydrodipicolinate + NADPH + H+ (R04199, EC 1.17.1.8). Catalysed by 4-hydroxy-tetrahydrodipicolinate reductase: JI75_04045.
(5) 2,3,4,5-Tetrahydrodipicolinate => LL-2,6-Diaminoheptanedioate. LL-2,6-Diaminoheptanedioate + 2-Oxoglutarate <=> 2,3,4,5-Tetrahydrodipicolinate + L-Glutamate + H2O (R07613, EC 2.6.1.83). Catalysed by LL-diaminopimelate aminotransferase: JI75_00665.
(6) LL-2,6-Diaminoheptanedioate <=> meso-2,6-Diaminoheptanedioate (R02735, EC 5.1.1.7). Catalysed by diaminopimelate epimerase: JI75_04125.
(7) meso-2,6-Diaminoheptanedioate => L-Lysine. meso-2,6-Diaminoheptanedioate <=> L-Lysine + CO2 (R00451, EC 4.1.1.20). Catalysed by diaminopimelate decarboxylase: JI75_00480.

Methionine biosynthesis, aspartate => homoserine => methionine (module M00017, complete in this genome)
(1) L-Aspartate => 4-Phospho-L-aspartate. Reaction R00480 (JI75_07395), as in step 1 of module M00527.
(2) 4-Phospho-L-aspartate => L-Aspartate 4-semialdehyde. Reaction R02291 (JI75_07390), as in step 2 of module M00527.
(3) L-Aspartate 4-semialdehyde => L-Homoserine. L-Homoserine + NAD+ <=> L-Aspartate 4-semialdehyde + NADH + H+ (R01773, EC 1.1.1.3). Catalysed by homoserine dehydrogenase: JI75_00485. Alternatively: L-Homoserine + NADP+ <=> L-Aspartate 4-semialdehyde + NADPH + H+ (R01775, EC 1.1.1.3). Catalysed by homoserine dehydrogenase: JI75_00485.
(4) L-Homoserine => O-Succinyl-L-homoserine. Succinyl-CoA + L-Homoserine <=> CoA + O-Succinyl-L-homoserine (R01777, EC 2.3.1.46). Catalysed by homoserine O-succinyltransferase/O-acetyltransferase: JI75_00510.
(5) O-Succinyl-L-homoserine => L-Cystathionine. O-Succinyl-L-homoserine + L-Cysteine <=> L-Cystathionine + Succinate (R03260, EC 2.5.1.48). Catalysed by cystathionine gamma-synthase: JI75_06640.
(6) From the product of step 3: L-Homoserine => O-Phospho-L-homoserine. Reaction R01771.
(7) O-Phospho-L-homoserine => L-Cystathionine. Reaction R13363.
(8) L-Cystathionine => L-Homocysteine. L-Cystathionine + H2O <=> L-Homocysteine + Ammonia + Pyruvate (R01286, EC 4.4.1.13). Catalysed by cysteine-S-conjugate beta-lyase: JI75_06645.
(9) L-Homocysteine => L-Methionine. 5-Methyltetrahydropteroyltri-L-glutamate + L-Homocysteine <=> Tetrahydropteroyltri-L-glutamate + L-Methionine (R04405, EC 2.1.1.14). Catalysed by 5-methyltetrahydropteroyltriglutamate--homocysteine methyltransferase: JI75_08580.

Ornithine biosynthesis, glutamate => ornithine (module M00028, complete in this genome)
(1) L-Glutamate => N-Acetyl-L-glutamate. Acetyl-CoA + L-Glutamate <=> CoA + N-Acetyl-L-glutamate (R00259, EC 2.3.1.1). Catalysed by glutamate N-acetyltransferase / amino-acid N-acetyltransferase: JI75_08190.
(2) N-Acetyl-L-glutamate => N-Acetyl-L-glutamate 5-phosphate. ATP + N-Acetyl-L-glutamate <=> ADP + N-Acetyl-L-glutamate 5-phosphate (R02649, EC 2.7.2.8). Catalysed by acetylglutamate kinase: JI75_05730.
(3) N-Acetyl-L-glutamate 5-phosphate => N-Acetyl-L-glutamate 5-semialdehyde. N-Acetyl-L-glutamate 5-semialdehyde + Orthophosphate + NADP+ <=> N-Acetyl-L-glutamate 5-phosphate + NADPH + H+ (R03443, EC 1.2.1.38). Catalysed by N-acetyl-gamma-glutamyl-phosphate reductase: JI75_08195.
(4) N-Acetyl-L-glutamate 5-semialdehyde => N-Acetylornithine. N-Acetylornithine + 2-Oxoglutarate <=> N-Acetyl-L-glutamate 5-semialdehyde + L-Glutamate (R02283, EC 2.6.1.11). Catalysed by acetylornithine/N-succinyldiaminopimelate aminotransferase: JI75_08185.
(5) N-Acetylornithine => L-Ornithine. N-Acetylornithine + L-Glutamate <=> L-Ornithine + N-Acetyl-L-glutamate (R02282, EC 2.3.1.35). Catalysed by glutamate N-acetyltransferase / amino-acid N-acetyltransferase: JI75_08190.

Pentose phosphate pathway, non-oxidative phase, fructose-6P => ribose-5P (module M00007, complete in this genome)
(1) D-Fructose 6-phosphate + D-Glyceraldehyde 3-phosphate <=> D-Erythrose 4-phosphate + D-Xylulose 5-phosphate (R01067, EC 2.2.1.1). Catalysed by transketolase: JI75_06005.
(2) D-Erythrose 4-phosphate + D-Fructose 6-phosphate <=> Sedoheptulose 7-phosphate + D-Glyceraldehyde 3-phosphate. Sedoheptulose 7-phosphate + D-Glyceraldehyde 3-phosphate <=> D-Erythrose 4-phosphate + D-Fructose 6-phosphate (R08575, EC 2.2.1.2). Catalysed by transaldolase: JI75_01630.
(3) Sedoheptulose 7-phosphate + D-Glyceraldehyde 3-phosphate <=> D-Ribose 5-phosphate + D-Xylulose 5-phosphate (R01641, EC 2.2.1.1). Catalysed by transketolase: JI75_06005.
(4) D-Xylulose 5-phosphate <=> D-Ribulose 5-phosphate. D-Ribulose 5-phosphate <=> D-Xylulose 5-phosphate (R01529, EC 5.1.3.1). Catalysed by ribulose-phosphate 3-epimerase: JI75_03230.
(5) D-Ribulose 5-phosphate <=> D-Ribose 5-phosphate. D-Ribose 5-phosphate <=> D-Ribulose 5-phosphate (R01056, EC 5.3.1.6). Catalysed by ribose 5-phosphate isomerase B: JI75_01240.

Citrate cycle, first carbon oxidation, oxaloacetate => 2-oxoglutarate (module M00010, complete in this genome)
(1) Oxaloacetate + Acetyl-CoA => Citrate. Citrate + CoA <=> Acetyl-CoA + H2O + Oxaloacetate (R00351, EC 2.3.3.5). Catalysed by 2-methylcitrate synthase: JI75_00785.
(2) Citrate => Isocitrate. Citrate <=> cis-Aconitate + H2O (R01325, EC 4.2.1.3). Catalysed by aconitate hydratase A / 2-methylisocitrate dehydratase: acnA (JI75_08120). Then: Isocitrate <=> cis-Aconitate + H2O (R01900, EC 4.2.1.3). Catalysed by aconitate hydratase A / 2-methylisocitrate dehydratase: acnA. Alternatively: Citrate <=> Isocitrate (R01324, EC 4.2.1.3). Catalysed by aconitate hydratase A / 2-methylisocitrate dehydratase: acnA.
(3) Isocitrate => 2-Oxoglutarate. Isocitrate + NAD+ <=> 2-Oxoglutarate + CO2 + NADH + H+ (R00709, EC 1.1.1.41). Catalysed by isocitrate dehydrogenase (NAD+): JI75_08125.

Proline biosynthesis, glutamate => proline (module M00015, complete in this genome)
(1) L-Glutamate => L-Glutamyl 5-phosphate. ATP + L-Glutamate <=> ADP + L-Glutamyl 5-phosphate (R00239, EC 2.7.2.11). Catalysed by glutamate 5-kinase: JI75_06045.
(2) L-Glutamyl 5-phosphate => L-Glutamate 5-semialdehyde. L-Glutamate 5-semialdehyde + Orthophosphate + NADP+ <=> L-Glutamyl 5-phosphate + NADPH + H+ (R03313, EC 1.2.1.41). Catalysed by glutamate-5-semialdehyde dehydrogenase: proA (JI75_06040).
(3) L-Glutamate 5-semialdehyde => (S)-1-Pyrroline-5-carboxylate. L-Glutamate 5-semialdehyde <=> (S)-1-Pyrroline-5-carboxylate + H2O (R03314). Non-enzymatic.
(4) (S)-1-Pyrroline-5-carboxylate => L-Proline. L-Proline + NADP+ <=> (S)-1-Pyrroline-5-carboxylate + NADPH + H+ (R01251, EC 1.5.1.2). Catalysed by pyrroline-5-carboxylate reductase: JI75_06255.

Cysteine biosynthesis, serine => cysteine (module M00021, complete in this genome)
(1) L-Serine => O-Acetyl-L-serine. L-Serine + Acetyl-CoA <=> O-Acetyl-L-serine + CoA (R00586, EC 2.3.1.30). Catalysed by serine O-acetyltransferase: JI75_05265.
(2) O-Acetyl-L-serine + Hydrogen sulfide => L-Cysteine. O-Acetyl-L-serine + Hydrogen sulfide <=> L-Cysteine + Acetate (R00897, EC 2.5.1.47). Catalysed by cysteine synthase: JI75_03410.

Lysine biosynthesis, succinyl-DAP pathway, aspartate => lysine (module M00016, partly present)
(1) L-Aspartate => 4-Phospho-L-aspartate. Reaction R00480 (JI75_07395), as in step 1 of module M00527.
(2) 4-Phospho-L-aspartate => L-Aspartate 4-semialdehyde. Reaction R02291 (JI75_07390), as in step 2 of module M00527.
(3) L-Aspartate 4-semialdehyde => (2S,4S)-4-Hydroxy-2,3,4,5-tetrahydrodipicolinate. Reaction R10147 (JI75_04050), as in step 3 of module M00527.
(4) (2S,4S)-4-Hydroxy-2,3,4,5-tetrahydrodipicolinate => 2,3,4,5-Tetrahydrodipicolinate. Reaction R04198 (JI75_04045), as in step 4 of module M00527. Alternatively: Reaction R04199 (JI75_04045), as in step 4 of module M00527.
(5) 2,3,4,5-Tetrahydrodipicolinate => N-Succinyl-2-L-amino-6-oxoheptanedioate. Reaction R04365.
(6) N-Succinyl-2-L-amino-6-oxoheptanedioate => N-Succinyl-LL-2,6-diaminoheptanedioate. N-Succinyl-LL-2,6-diaminoheptanedioate + 2-Oxoglutarate <=> N-Succinyl-2-L-amino-6-oxoheptanedioate + L-Glutamate (R04475, EC 2.6.1.17). Catalysed by acetylornithine/N-succinyldiaminopimelate aminotransferase: JI75_08185.
(7) N-Succinyl-LL-2,6-diaminoheptanedioate => LL-2,6-Diaminoheptanedioate. N-Succinyl-LL-2,6-diaminoheptanedioate + H2O <=> Succinate + LL-2,6-Diaminoheptanedioate (R02734, EC 3.5.1.18). Catalysed by succinyl-diaminopimelate desuccinylase: JI75_07960.
(8) LL-2,6-Diaminoheptanedioate => meso-2,6-Diaminoheptanedioate. Reaction R02735 (JI75_04125), as in step 6 of module M00527.
(9) meso-2,6-Diaminoheptanedioate => L-Lysine. Reaction R00451 (JI75_00480), as in step 7 of module M00527.

Histidine biosynthesis, PRPP => histidine (module M00026, partly present)
(1) 5-Phospho-alpha-D-ribose 1-diphosphate => 1-(5-Phospho-D-ribosyl)-ATP. Reaction R01071.
(2) 1-(5-Phospho-D-ribosyl)-ATP => Phosphoribosyl-AMP. 1-(5-Phospho-D-ribosyl)-ATP + H2O <=> Phosphoribosyl-AMP + Diphosphate (R04035, EC 3.6.1.31). Catalysed by phosphoribosyl-ATP pyrophosphohydrolase: JI75_05820.
(3) Phosphoribosyl-AMP => 5-(5-Phospho-D-ribosylaminoformimino)-1-(5-phosphoribosyl)-imidazole-4-carboxamide. Phosphoribosyl-AMP + H2O <=> 5-(5-Phospho-D-ribosylaminoformimino)-1-(5-phosphoribosyl)-imidazole-4-carboxamide (R04037, EC 3.5.4.19). Catalysed by phosphoribosyl-AMP cyclohydrolase: JI75_01610.
(4) 5-(5-Phospho-D-ribosylaminoformimino)-1-(5-phosphoribosyl)-imidazole-4-carboxamide <=> N-(5'-Phospho-D-1'-ribulosylformimino)-5-amino-1-(5''-phospho-D-ribosyl)-4-imidazolecarboxamide (R04640, EC 5.3.1.16). Catalysed by phosphoribosylformimino-5-aminoimidazole carboxamide ribotide isomerase: JI75_01600.
(5) N-(5'-Phospho-D-1'-ribulosylformimino)-5-amino-1-(5''-phospho-D-ribosyl)-4-imidazolecarboxamide => D-erythro-1-(Imidazol-4-yl)glycerol 3-phosphate. N-(5'-Phospho-D-1'-ribulosylformimino)-5-amino-1-(5''-phospho-D-ribosyl)-4-imidazolecarboxamide + L-Glutamine <=> D-erythro-1-(Imidazol-4-yl)glycerol 3-phosphate + 1-(5'-Phosphoribosyl)-5-amino-4-imidazolecarboxamide + L-Glutamate (R04558, EC 4.3.2.10). Catalysed by imidazole glycerol-phosphate synthase subunit HisF: JI75_01605; imidazole glycerol-phosphate synthase subunit HisH: JI75_01595.
(6) D-erythro-1-(Imidazol-4-yl)glycerol 3-phosphate => 3-(Imidazol-4-yl)-2-oxopropyl phosphate. D-erythro-1-(Imidazol-4-yl)glycerol 3-phosphate <=> 3-(Imidazol-4-yl)-2-oxopropyl phosphate + H2O (R03457, EC 4.2.1.19). Catalysed by imidazoleglycerol-phosphate dehydratase: JI75_01590.
(7) 3-(Imidazol-4-yl)-2-oxopropyl phosphate => L-Histidinol phosphate. L-Histidinol phosphate + 2-Oxoglutarate <=> 3-(Imidazol-4-yl)-2-oxopropyl phosphate + L-Glutamate (R03243, EC 2.6.1.9). Catalysed by histidinol-phosphate aminotransferase: JI75_01585.
(8) L-Histidinol phosphate => L-Histidinol. L-Histidinol phosphate + H2O <=> L-Histidinol + Orthophosphate (R03013, EC 3.1.3.15). Catalysed by histidinol-phosphatase (PHP family): JI75_03240.
(9) L-Histidinol => L-Histidinal. Reaction R03012.
(10) L-Histidinal => L-Histidine. Reaction R01163.

Glycolysis, core module involving three-carbon compounds (module M00002, partly present)
(1) Glycerone phosphate <=> D-Glyceraldehyde 3-phosphate. D-Glyceraldehyde 3-phosphate <=> Glycerone phosphate (R01015, EC 5.3.1.1). Catalysed by triosephosphate isomerase (TIM): tpiA (JI75_03525).
(2) D-Glyceraldehyde 3-phosphate <=> 3-Phospho-D-glyceroyl phosphate. D-Glyceraldehyde 3-phosphate + Orthophosphate + NAD+ <=> 3-Phospho-D-glyceroyl phosphate + NADH + H+ (R01061, EC 1.2.1.12). Catalysed by glyceraldehyde 3-phosphate dehydrogenase (phosphorylating): JI75_03515.
(3) 3-Phospho-D-glyceroyl phosphate <=> 3-Phospho-D-glycerate. ATP + 3-Phospho-D-glycerate <=> ADP + 3-Phospho-D-glyceroyl phosphate (R01512, EC 2.7.2.3). Catalysed by phosphoglycerate kinase: pgk (JI75_03520).
(4) 3-Phospho-D-glycerate <=> 2-Phospho-D-glycerate. 2-Phospho-D-glycerate <=> 3-Phospho-D-glycerate (R01518, EC 5.4.2.12). Catalysed by 2,3-bisphosphoglycerate-independent phosphoglycerate mutase: JI75_03530.
(5) 2-Phospho-D-glycerate <=> Phosphoenolpyruvate. 2-Phospho-D-glycerate <=> Phosphoenolpyruvate + H2O (R00658, EC 4.2.1.11). Catalysed by enolase 1/2/3: eno (JI75_07045).
(6) Phosphoenolpyruvate => Pyruvate. Reaction R00200.

Isoleucine biosynthesis, pyruvate => 2-oxobutanoate (module M00535, partly present)
(1) Pyruvate => (R)-2-Methylmalate. Reaction R07399.
(2) (R)-2-Methylmalate => 2-Methylmaleate. (R)-2-Methylmalate <=> 2-Methylmaleate + H2O (R03896, EC 4.2.1.35). Catalysed by 3-isopropylmalate/(R)-2-methylmalate dehydratase large subunit: JI75_07535; 3-isopropylmalate/(R)-2-methylmalate dehydratase small subunit: leuD (JI75_07530).
(3) 2-Methylmaleate => D-erythro-3-Methylmalate. 2-Methylmaleate + H2O <=> D-erythro-3-Methylmalate (R03898, EC 4.2.1.35). Catalysed by 3-isopropylmalate/(R)-2-methylmalate dehydratase large subunit: JI75_07535; 3-isopropylmalate/(R)-2-methylmalate dehydratase small subunit: leuD.
(4) D-erythro-3-Methylmalate => 2-Oxobutanoate. 2-Oxobutanoate + CO2 + NADH + H+ <=> D-erythro-3-Methylmalate + NAD+ (R00994, EC 1.1.1.85). Catalysed by 3-isopropylmalate dehydrogenase: JI75_07525.

Cysteine biosynthesis, methionine => cysteine (module M00609, partly present)
(1) L-Methionine => S-Adenosyl-L-methionine. Orthophosphate + Diphosphate + S-Adenosyl-L-methionine <=> ATP + L-Methionine + H2O (R00177, EC 2.5.1.6). Catalysed by S-adenosylmethionine synthetase: JI75_06725.
(2) S-Adenosyl-L-methionine => S-Adenosyl-L-homocysteine. Reaction R10404.
(3) S-Adenosyl-L-homocysteine => S-Ribosyl-L-homocysteine. S-Adenosyl-L-homocysteine + H2O <=> S-Ribosyl-L-homocysteine + Adenine (R00194, EC 3.2.2.9). Catalysed by adenosylhomocysteine nucleosidase: JI75_05245.
(4) S-Ribosyl-L-homocysteine => L-Homocysteine. S-Ribosyl-L-homocysteine <=> (S)-4,5-Dihydroxypentane-2,3-dione + L-Homocysteine (R01291, EC 4.4.1.21). Catalysed by S-ribosylhomocysteine lyase: JI75_05250.
(5) L-Homocysteine => L-Cystathionine. Reaction R10305.
(6) L-Cystathionine => L-Cysteine. Reaction R01001.

Further reactions
  2-Dehydro-3-deoxy-D-arabino-heptonate 7-phosphate => 3-Dehydroquinate. 2-Dehydro-3-deoxy-D-arabino-heptonate 7-phosphate <=> 3-Dehydroquinate + Orthophosphate (R03083, EC 4.2.3.4). Catalysed by 3-dehydroquinate synthase: JI75_08485.
  Shikimate 3-phosphate => 5-O-(1-Carboxyvinyl)-3-phosphoshikimate. Phosphoenolpyruvate + Shikimate 3-phosphate <=> Orthophosphate + 5-O-(1-Carboxyvinyl)-3-phosphoshikimate (R03460, EC 2.5.1.19). Catalysed by 3-phosphoshikimate 1-carboxyvinyltransferase: JI75_03185.
  5-O-(1-Carboxyvinyl)-3-phosphoshikimate => Chorismate. 5-O-(1-Carboxyvinyl)-3-phosphoshikimate <=> Chorismate + Orthophosphate (R01714, EC 4.2.3.5). Catalysed by chorismate synthase: JI75_08495.
  L-Threonine => 2-Oxobutanoate. L-Threonine <=> 2-Oxobutanoate + Ammonia (R00996, EC 4.3.1.19). Catalysed by threonine dehydratase: JI75_05020.
  Indoleglycerol phosphate => L-Tryptophan. L-Serine + Indoleglycerol phosphate <=> L-Tryptophan + D-Glyceraldehyde 3-phosphate + H2O (R02722, EC 4.2.1.20). Catalysed by tryptophan synthase alpha chain: JI75_05860; tryptophan synthase beta chain: JI75_05855.
  Carbamoyl phosphate + L-Ornithine => L-Citrulline. Carbamoyl phosphate + L-Ornithine <=> Orthophosphate + L-Citrulline (R01398, EC 2.1.3.3). Catalysed by ornithine carbamoyltransferase: JI75_05700.
  O-Phospho-L-homoserine => L-Threonine. O-Phospho-L-homoserine + H2O <=> L-Threonine + Orthophosphate (R01466, EC 4.2.3.1). Catalysed by threonine synthase: JI75_07590.
  D-Fructose 1,6-bisphosphate <=> D-Glyceraldehyde 3-phosphate. D-Fructose 1,6-bisphosphate <=> Glycerone phosphate + D-Glyceraldehyde 3-phosphate (R01068, EC 4.1.2.13). Catalysed by fructose-bisphosphate aldolase / 6-deoxy-5-ketofructose 1-phosphate synthase: JI75_01080.
  Chorismate <=> Prephenate (R01715, EC 5.4.99.5). Catalysed by chorismate mutase: JI75_04235.
  Phenylpyruvate => L-Phenylalanine. L-Phenylalanine + 2-Oxoglutarate <=> Phenylpyruvate + L-Glutamate (R00694, EC 2.6.1.1, 2.6.1.9). Catalysed by histidinol-phosphate aminotransferase: JI75_01585; aspartate aminotransferase: JI75_06865.
  3-(4-Hydroxyphenyl)pyruvate => L-Tyrosine. L-Tyrosine + 2-Oxoglutarate <=> 3-(4-Hydroxyphenyl)pyruvate + L-Glutamate (R00734, EC 2.6.1.1, 2.6.1.9). Catalysed by histidinol-phosphate aminotransferase: JI75_01585; aspartate aminotransferase: JI75_06865.
  D-Ribose 5-phosphate => 5-Phospho-alpha-D-ribose 1-diphosphate. ATP + D-Ribose 5-phosphate <=> AMP + 5-Phospho-alpha-D-ribose 1-diphosphate (R01049, EC 2.7.6.1). Catalysed by ribose-phosphate pyrophosphokinase: JI75_01780.
  3-Methyl-2-oxobutanoic acid => alpha-Isopropylmalate. alpha-Isopropylmalate + CoA <=> Acetyl-CoA + 3-Methyl-2-oxobutanoic acid + H2O (R01213, EC 2.3.3.13). Catalysed by 2-isopropylmalate synthase: JI75_04210.
  alpha-Isopropylmalate => (2R,3S)-3-Isopropylmalate. (2R,3S)-3-Isopropylmalate <=> alpha-Isopropylmalate (R10170, EC 4.2.1.33). Catalysed by 3-isopropylmalate/(R)-2-methylmalate dehydratase large subunit: JI75_07535; 3-isopropylmalate/(R)-2-methylmalate dehydratase small subunit: leuD.
  (2R,3S)-3-Isopropylmalate => 4-Methyl-2-oxopentanoate. (2R,3S)-3-Isopropylmalate + NAD+ <=> 4-Methyl-2-oxopentanoate + CO2 + NADH + H+ (R10052, EC 1.1.1.85). Catalysed by 3-isopropylmalate dehydrogenase: JI75_07525.
  L-Aspartate <=> Oxaloacetate. L-Aspartate + 2-Oxoglutarate <=> Oxaloacetate + L-Glutamate (R00355, EC 2.6.1.1). Catalysed by aspartate aminotransferase: JI75_06865.
  L-Glutamine => L-Glutamate. 2 L-Glutamate + NADP+ <=> L-Glutamine + 2-Oxoglutarate + NADPH + H+ (R00114, EC 1.4.1.13). Catalysed by glutamate synthase (NADPH) small chain: JI75_06630.
  L-Threonine <=> Glycine. L-Threonine <=> Glycine + Acetaldehyde (R00751, EC 4.1.2.48). Catalysed by threonine aldolase: JI75_00425.
  Glycine <=> L-Serine. 5,10-Methylenetetrahydrofolate + Glycine + H2O <=> Tetrahydrofolate + L-Serine (R00945, EC 2.1.2.1). Catalysed by glycine hydroxymethyltransferase: glyA (JI75_01245).
  L-Serine => Pyruvate. L-Serine <=> Pyruvate + Ammonia (R00220, EC 4.3.1.17, 4.3.1.19). Catalysed by L-serine dehydratase: JI75_05460; threonine dehydratase: JI75_05020.
  (S)-1-Pyrroline-5-carboxylate => L-Proline. L-Proline + NAD+ <=> (S)-1-Pyrroline-5-carboxylate + NADH + H+ (R01248, EC 1.5.1.2). Catalysed by pyrroline-5-carboxylate reductase: JI75_06255.
  O-Phospho-L-serine => L-Cysteine. O-Phospho-L-serine + Hydrogen sulfide <=> L-Cysteine + Orthophosphate (R07274, EC 2.5.1.47). Catalysed by cysteine synthase: JI75_03410.
  L-Leucine <=> 4-Methyl-2-oxopentanoate. L-Leucine + 2-Oxoglutarate <=> 4-Methyl-2-oxopentanoate + L-Glutamate (R01090, EC 2.6.1.42). Catalysed by branched-chain amino acid aminotransferase: JI75_08615.

Modules complete in this genome
  Lysine biosynthesis, DAP aminotransferase pathway, aspartate => lysine (M00527)
  Valine/isoleucine biosynthesis, pyruvate => valine / 2-oxobutanoate => isoleucine (M00019)
  Cysteine biosynthesis, serine => cysteine (M00021)
  Ornithine biosynthesis, glutamate => ornithine (M00028)
  Citrate cycle, first carbon oxidation, oxaloacetate => 2-oxoglutarate (M00010)
  PRPP biosynthesis, ribose-5P => PRPP (M00005)
  Pentose phosphate pathway, non-oxidative phase, fructose-6P => ribose-5P (M00007)
  Proline biosynthesis, glutamate => proline (M00015)
  Methionine biosynthesis, aspartate => homoserine => methionine (M00017)
  Isoleucine biosynthesis, threonine => 2-oxobutanoate => isoleucine (M00570)
  Leucine biosynthesis, 2-oxoisovalerate => 2-oxoisocaproate (M00432)
